One subsystem of Path2Models BMID000000140485, a genome-scale metabolic model of Atopobium parvulum (strain ATCC 33793 / DSM 20469 / JCM 10300 / VPI 0546): 82 reactions and 72 genes.
The model assigns no subsystems; reactions are grouped by the KEGG pathway of their KEGG reaction, so a group may be only a fragment of its pathway. Arrows are two-way because the pipeline did not curate directions.

reaction | equation | compartment | EC | gene rule | PMID
ATP:pyruvate 2-O-phosphotransferase | pyruvate + ATP ⇌ H(+) + ADP + phosphoenolpyruvate | intracellular | 2.7.1.40 | pyk or MetaCyc_GH57_1075_MONOMER | -
GTP:pyruvate 2-O-phosphotransferase | H(+) + pyruvate + GTP ⇌ H(+) + GDP(2-) + phosphoenolpyruvate | intracellular | 2.7.1.40 | pyk | -
IMP:L-aspartate ligase (GDP-forming) | H(+) + IMP(2-) + L-aspartate(1-) + GTP ⇌ 2 H(+) + GDP(2-) + N(6)-(1,2-dicarboxylatoethyl)-AMP(4-) + phosphate | intracellular | 6.3.4.4 | APAR_RS00160 or MetaCyc_GH57_29_MONOMER | -
N6-(1,2-dicarboxyethyl)AMP AMP-lyase (fumarate-forming) | AMP + fumarate(2-) ⇌ N(6)-(1,2-dicarboxylatoethyl)-AMP(4-) | intracellular | 4.3.2.2 | purB or MetaCyc_GH57_1402_MONOMER | -
ATP:GMP phosphotransferase | H(+) + GMP(3-) + ATP ⇌ GDP(2-) + ADP | intracellular | 2.7.4.8 | gmk or MetaCyc_GH57_835_MONOMER | -
polyribonucleotide:phosphate guanylyltransferase | A 3'-phosphopolynucleotide + phosphate ⇌ GDP(2-) + A 3'-phosphopolynucleotide | intracellular | 2.7.7.8 | APAR_RS04050 | -
polyribonucleotide:phosphate adenylyltransferase | A 3'-phosphopolynucleotide + phosphate ⇌ A 3'-phosphopolynucleotide + ADP | intracellular | 2.7.7.8 | APAR_RS04050 | -
ATP:polynucleotide adenylyltransferase | ATP + A 3'-phosphopolynucleotide ⇌ diphosphate(3-) + A 3'-phosphopolynucleotide | intracellular | 2.7.7.19, 2.7.7.48, 2.7.7.6 | APAR_RS04145 or APAR_RS05800 or APAR_RS05980 or rpoB | -
GTP:RNA guanylyltransferase (DNA-directed) | A 3'-phosphopolynucleotide + GTP ⇌ diphosphate(3-) + A 3'-phosphopolynucleotide | intracellular | 2.7.7.48, 2.7.7.6 | APAR_RS04145 or APAR_RS05800 or APAR_RS05980 or rpoB | -
5-phosphoribosylamine:diphosphate phospho-alpha-D-ribosyltransferase (glutamate-amidating) | H2O + L-glutamine zwitterion + 5-phosphoribosyl diphosphate ⇌ diphosphate(3-) + 5-phosphonato-D-ribosylaminium(1-) + L-glutamate | intracellular | 2.4.2.14 | purF or MetaCyc_GH57_37_MONOMER | -
Xanthosine-5'-phosphate:L-glutamine amido-ligase (AMP-forming) | H2O + 5'-xanthylate(2-) + ATP + L-glutamine zwitterion ⇌ 2 H(+) + diphosphate(3-) + GMP(3-) + AMP + L-glutamate | intracellular | 6.3.4.1, 6.3.5.2 | guaA or MetaCyc_GH57_199_MONOMER | -
5'-Phosphoribosylformylglycinamide:L-glutamine amido-ligase (ADP-forming) | H2O + ATP + L-glutamine zwitterion + N(2)-formyl-N(1)-(5-phospho-D-ribosyl)glycinamide(2-) ⇌ H(+) + 2-(Formamido)-N1-(5-prime-phosphoribosyl)acetamidine + ADP + L-glutamate + phosphate | intracellular | 6.3.5.3 | APAR_RS01815 or MetaCyc_GH57_362_MONOMER | -
2-(Formamido)-N1-(5-phosphoribosyl)acetamidine cyclo-ligase (ADP-forming) | H(+) + ATP + 2-(Formamido)-N1-(5-prime-phosphoribosyl)acetamidine ⇌ H(+) + 5-amino-1-(5-phosphonato-D-ribosyl)imidazol-3-ium + ADP + phosphate | intracellular | 6.3.3.1 | purM or MetaCyc_GH57_38_MONOMER | -
5-amino-1-(5-phospho-D-ribosyl)imidazole:carbon-dioxide ligase (ADP-forming) | 2 H(+) + 5-carboxylatoamino-1-(5-O-phosphonato-D-ribosyl)imidazole(3-) + ADP + phosphate ⇌ ATP + 5-amino-1-(5-phosphonato-D-ribosyl)imidazol-3-ium + bicarbonate | intracellular | 6.3.4.18 | - | -
1-(5-phospho-D-ribosyl)-5-amino-4-imidazolecarboxylate carboxy-lyase | 2 H(+) + 5-amino-1-(5-phosphonato-D-ribosyl)imidazole-4-carboxylate ⇌ CO(2) + 5-amino-1-(5-phosphonato-D-ribosyl)imidazol-3-ium | intracellular | 4.1.1.21 | MetaCyc_GH57_35_MONOMER | -
ATP:carbamate phosphotransferase | 2 H(+) + carbamoyl phosphate(2-) + ADP ⇌ CO(2) + NH4(+) + ATP | intracellular | 2.7.2.2 | arcC or MetaCyc_GH57_252_MONOMER | -
Deoxyadenosine aminohydrolase | H(+) + H2O + 2'-deoxyadenosine ⇌ NH4(+) + 2'-deoxyinosine | intracellular | 3.5.4.17, 3.5.4.4 | add or MetaCyc_GH57_451_MONOMER or MetaCyc_GH57_707_MONOMER | -
Deoxyinosine:orthophosphate ribosyltransferase | hypoxanthine + 2-deoxy-alpha-D-ribose 1-phosphate(2-) ⇌ phosphate + 2'-deoxyinosine | intracellular | 2.4.2.1, 2.4.2.4 | deoD or APAR_RS05025 | -
Adenosine aminohydrolase | H(+) + H2O + adenosine ⇌ NH4(+) + inosine | intracellular | 3.5.4.4 | add or MetaCyc_GH57_451_MONOMER or MetaCyc_GH57_707_MONOMER | -
Inosine 5'-monophosphate phosphohydrolase | inosine + phosphate ⇌ IMP(2-) + H2O | intracellular | 3.1.3.1, 3.1.3.31, 3.1.3.5 | yfbR or MetaCyc_GH57_302_MONOMER | -
IMP:NAD+ oxidoreductase | H(+) + NADH(2-) + 5'-xanthylate(2-) ⇌ IMP(2-) + H2O + NAD(+) | intracellular | 1.1.1.205 | APAR_RS04285 or MetaCyc_GH57_862_MONOMER | -
IMP:diphosphate phospho-D-ribosyltransferase | hypoxanthine + 5-phosphoribosyl diphosphate ⇌ diphosphate(3-) + IMP(2-) | intracellular | 2.4.2.8 | hpt or MetaCyc_GH57_112_MONOMER | -
Inosine 5'-triphosphate pyrophosphohydrolase | H2O + ITP(3-) ⇌ H(+) + diphosphate(3-) + IMP(2-) | intracellular | 3.6.1.-, 3.6.1.19, 3.6.1.8 | rdgB | -
IMP 1,2-hydrolase (decyclizing) | IMP(2-) + H2O ⇌ 5-formamido-1-(5-phospho-D-ribosyl)imidazole-4-carboxamide(2-) | intracellular | 2.1.2.3, 3.5.4.10 | purH or MetaCyc_GH57_1377_MONOMER | -
10-Formyltetrahydrofolate:5'-phosphoribosyl-5-amino-4-imidazolecarboxamide formyltransferase | 10-formyltetrahydrofolate(2-) + 5-amino-1-(5-phospho-D-ribosyl)imidazole-4-carboxamide(2-) ⇌ 5-formamido-1-(5-phospho-D-ribosyl)imidazole-4-carboxamide(2-) + (6S)-5,6,7,8-tetrahydrofolate | intracellular | 2.1.2.3 | purH or purN or APAR_RS03205 or MetaCyc_GH57_1377_MONOMER | -
5-formaminoimidazole-4-carboxamide-1-beta-D-ribofuranosyl 5'-monophosphate synthetase | ATP + 5-amino-1-(5-phospho-D-ribosyl)imidazole-4-carboxamide(2-) + formate ⇌ 5-formamido-1-(5-phospho-D-ribosyl)imidazole-4-carboxamide(2-) + ADP + phosphate | intracellular | 6.3.4.- | purH | -
10-Formyltetrahydrofolate:5'-phosphoribosylglycinamide formyltransferase | H(+) + N(2)-formyl-N(1)-(5-phospho-D-ribosyl)glycinamide(2-) + (6S)-5,6,7,8-tetrahydrofolate ⇌ 10-formyltetrahydrofolate(2-) + N(1)-(5-phospho-D-ribosyl)glycinamide(1-) | intracellular | 2.1.2.2 | purN or APAR_RS03205 or purH or MetaCyc_GH57_39_MONOMER | -
5-Phospho-D-ribosylamine:glycine ligase (ADP-forming) | H(+) + N(1)-(5-phospho-D-ribosyl)glycinamide(1-) + ADP + phosphate ⇌ glycine + ATP + 5-phosphonato-D-ribosylaminium(1-) | intracellular | 6.3.4.13 | MetaCyc_GH57_30_MONOMER | -
5'-Inosinate phosphoribohydrolase | hypoxanthine + D-ribose 5-phosphate ⇌ IMP(2-) + H2O | intracellular | 3.2.2.12 | hpt | -
Deoxyadenosine 5'-triphosphate:DNA deoxynucleotidyltransferase (DNA-directed) | diphosphate(3-) + DNA ⇌ dATP + DNA | intracellular | 2.7.7.7 | dnaN or dnaX or holA or dnaE or APAR_RS05590 or polA | -
2'-Deoxyadenosine 5'-triphosphate:oxydized-thioredoxin 2'-oxidoreductase | thioredoxin + ATP ⇌ thioredoxin disulfide + H2O + dATP | intracellular | 1.17.4.2 | nrdD | -
dATP:pyruvate 2-O-phosphotransferase | pyruvate + dATP ⇌ H(+) + dADP + phosphoenolpyruvate | intracellular | 2.7.1.40 | pyk | -
ATP:dAMP phosphotransferase | dADP + ADP ⇌ ATP + dAMP | intracellular | 2.7.4.11, 2.7.4.3 | APAR_RS05835 | -
2'-Deoxyadenosine 5'-monophosphate phosphohydrolase | H2O + dAMP ⇌ 2'-deoxyadenosine + phosphate | intracellular | 3.1.3.5 | yfbR | -
Deoxyadenosine:orthophosphate ribosyltransferase | adenine + 2-deoxy-alpha-D-ribose 1-phosphate(2-) ⇌ 2'-deoxyadenosine + phosphate | intracellular | 2.4.2.1, 2.4.2.4 | deoD or APAR_RS05025 or MetaCyc_GH57_149_MONOMER | -
ATP:deoxyadenosine 5'-phosphotransferase | H(+) + dAMP + ADP ⇌ ATP + 2'-deoxyadenosine | intracellular | 2.7.1.74, 2.7.1.76 | yfbR | -
ATP:dADP phosphotransferase | ATP + dADP ⇌ dATP + ADP | intracellular | 2.7.4.6 | pyk | -
2'-Deoxyadenosine 5'-diphosphate:oxidized-thioredoxin 2'-oxidoreductase | thioredoxin + ADP ⇌ thioredoxin disulfide + H2O + dADP | intracellular | 1.17.4.1 | - | -
2'-Deoxyguanosine 5'-triphosphate:oxydized-thioredoxin 2'-oxidoreductase | thioredoxin + GTP ⇌ thioredoxin disulfide + H2O + dGTP(3-) | intracellular | 1.17.4.2 | nrdD | -
Deoxyguanosine 5'-triphosphate:DNA deoxynucleotidyltransferase (DNA-directed) | diphosphate(3-) + DNA ⇌ dGTP(3-) + DNA | intracellular | 2.7.7.7 | dnaN or dnaX or holA or dnaE or APAR_RS05590 or polA | -
dGTP triphosphohydrolase | H2O + dGTP(3-) ⇌ H(+) + triphosphate(4-) + 2'-deoxyguanosine | intracellular | 3.1.5.1 | APAR_RS02320 or APAR_RS03580 or MetaCyc_GH57_720_MONOMER | -
Deoxyguanosine:orthophosphate ribosyltransferase | guanine + 2-deoxy-alpha-D-ribose 1-phosphate(2-) ⇌ 2'-deoxyguanosine + phosphate | intracellular | 2.4.2.1, 2.4.2.4 | deoD or APAR_RS05025 | -
2'-Deoxyguanosine 5'-monophosphate phosphohydrolase | H2O + dGMP(2-) ⇌ 2'-deoxyguanosine + phosphate | intracellular | 3.1.3.2, 3.1.3.31, 3.1.3.5, 3.1.3.6, 3.6.1.11 | yfbR | -
ATP:deoxyguanosine 5'-phosphotransferase | H(+) + dGMP(2-) + ADP ⇌ ATP + 2'-deoxyguanosine | intracellular | 2.7.1.113, 2.7.1.74 | yfbR | -
2'-Deoxyguanosine 5'-triphosphate diphosphohydrolase | H2O + dGTP(3-) ⇌ H(+) + diphosphate(3-) + dGMP(2-) | intracellular | 3.5.4.25, 3.6.1.-, 3.6.1.19, 3.6.1.23, 3.6.1.55, 3.6.1.56 | rdgB | -
ATP:dGMP phosphotransferase | dGDP + ADP ⇌ ATP + dGMP(2-) | intracellular | 2.7.4.12, 2.7.4.8 | gmk | -
AMP:diphosphate phospho-D-ribosyltransferase | adenine + 5-phosphoribosyl diphosphate ⇌ diphosphate(3-) + AMP | intracellular | 2.4.2.7, 2.4.2.8 | APAR_RS03890 or MetaCyc_GH57_782_MONOMER | -
Xanthosine-5'-phosphate:ammonia ligase (AMP-forming) | 2 H(+) + diphosphate(3-) + GMP(3-) + AMP ⇌ NH4(+) + 5'-xanthylate(2-) + ATP | intracellular | 6.3.4.1, 6.3.5.2 | guaA or MetaCyc_GH57_199_MONOMER | -
XMP:pyrophosphate phosphoribosyltransferase | 9H-xanthine + 5-phosphoribosyl diphosphate ⇌ diphosphate(3-) + 5'-xanthylate(2-) | intracellular | 2.4.2.22, 2.4.2.8 | hpt | -
GMP:diphosphate 5-phospho-alpha-D-ribosyltransferase | guanine + 5-phosphoribosyl diphosphate ⇌ diphosphate(3-) + GMP(3-) | intracellular | 2.4.2.22, 2.4.2.7, 2.4.2.8 | hpt or APAR_RS03890 or MetaCyc_GH57_112_MONOMER | -
Guanosine 5'-monophosphate phosphohydrolase | guanosine + phosphate ⇌ GMP(3-) + H2O | intracellular | 3.1.3.1, 3.1.3.2, 3.1.3.25, 3.1.3.31, 3.1.3.5, 3.1.3.6, 3.6.1.11 | yfbR or MetaCyc_GH57_302_MONOMER | -
GTP diphosphohydrolase (diphosphate-forming) | H2O + GTP ⇌ H(+) + diphosphate(3-) + GMP(3-) | intracellular | 3.5.4.25, 3.6.1.19, 3.6.1.55, 3.6.1.8, 3.6.1.9 | rdgB | -
XTP pyrophosphohydrolase | H(+) + diphosphate(3-) + 5'-xanthylate(2-) ⇌ XTP(3-) + H2O | intracellular | 3.6.1.-, 3.6.1.19 | rdgB | -
2'-Deoxyinosine-5'-triphosphate pyrophosphohydrolase | dITP + H2O ⇌ H(+) + diphosphate(3-) + dIMP | intracellular | 3.6.1.-, 3.6.1.19 | rdgB | -
1-(5'-Phosphoribosyl)-5-amino-4-imidazolecarboxamide:pyrophosphate phosphoribosyltransferase | 5-phosphoribosyl diphosphate + 5-amino-4-imidazolecarboxyamide ⇌ diphosphate(3-) + 5-amino-1-(5-phospho-D-ribosyl)imidazole-4-carboxamide(2-) | intracellular | 2.4.2.7 | APAR_RS03890 | -
1-(5'-Phosphoribosyl)-5-amino-4-(N-succinocarboxamide)-imidazole AMP-lyase | (2S)-2-[5-amino-1-(5-O-phosphonato-beta-D-ribosyl)imidazole-4-carboxamido]succinate ⇌ 5-amino-1-(5-phospho-D-ribosyl)imidazole-4-carboxamide(2-) + fumarate(2-) | intracellular | 4.3.2.2 | purB or MetaCyc_GH57_1402_MONOMER | -
guanosine-3',5'-bis(diphosphate) 3'-diphosphohydrolase | H(+) + guanosine 3',5'-bis(diphosphate) + H2O ⇌ diphosphate(3-) + GDP(2-) | intracellular | 3.1.7.2 | MetaCyc_GH57_533_MONOMER | -
ATP:GDP phosphotransferase | H(+) + GTP + ADP ⇌ ATP + GDP(2-) | intracellular | 2.7.4.6, 2.7.4.8 | pyk | -
GTP phosphohydrolase | H(+) + H2O + GTP ⇌ H(+) + GDP(2-) + phosphate | intracellular | 3.6.1.15, 3.6.1.3, 3.6.1.5, 3.6.5.-, 3.6.5.1, 3.6.5.2, 3.6.5.3, 3.6.5.4, 3.6.5.5, 3.6.5.6, 3.6.5.n1 | MetaCyc_GH57_1072_MONOMER | -
2'-Deoxyguanosine 5'-diphosphate:oxidized-thioredoxin 2'-oxidoreductase | thioredoxin + GDP(2-) ⇌ thioredoxin disulfide + H2O + dGDP | intracellular | 1.17.4.1 | - | -
dGTP:pyruvate 2-O-phosphotransferase | pyruvate + dGTP(3-) ⇌ H(+) + dGDP + phosphoenolpyruvate | intracellular | 2.7.1.40 | pyk | -
ATP:dGDP phosphotransferase | H(+) + ATP + dGDP ⇌ dGTP(3-) + ADP | intracellular | 2.7.4.6 | pyk | -
Xanthosine 5'-phosphate phosphohydrolase | H2O + 5'-xanthylate(2-) ⇌ xanthosine + phosphate | intracellular | 3.1.3.5 | yfbR or MetaCyc_GH57_302_MONOMER | -
Xanthosine:orthophosphate ribosyltransferase | 9H-xanthine + alpha-D-ribose 1-phosphate(2-) ⇌ xanthosine + phosphate | intracellular | 2.4.2.-, 2.4.2.1 | deoD or APAR_RS05025 or MetaCyc_GH57_149_MONOMER | -
hypoxanthine:NAD+ oxidoreductase | H2O + hypoxanthine + NAD(+) ⇌ H(+) + NADH(2-) + 9H-xanthine | intracellular | 1.1.1.204, 1.17.1.4 | MetaCyc_GH57_248_MONOMER | -
inosine:phosphate alpha-D-ribosyltransferase | hypoxanthine + alpha-D-ribose 1-phosphate(2-) ⇌ inosine + phosphate | intracellular | 2.4.2.1, 2.4.2.15, 2.4.2.44 | deoD or APAR_RS05025 | -
ATP:D-ribose-5-phosphate diphosphotransferase | H(+) + AMP + 5-phosphoribosyl diphosphate ⇌ ATP + D-ribose 5-phosphate | intracellular | 2.7.6.1 | APAR_RS01765 or MetaCyc_GH57_352_MONOMER | -
D-Ribose 1,5-phosphomutase | alpha-D-ribose 1-phosphate(2-) ⇌ D-ribose 5-phosphate | intracellular | 5.4.2.2, 5.4.2.7 | APAR_RS00745 or APAR_RS05205 or MetaCyc_GH57_148_MONOMER | -
1-(5-Phosphoribosyl)-5-amino-4-carboxyimidazole:L-aspartate ligase (ADP-forming) | H(+) + (2S)-2-[5-amino-1-(5-O-phosphonato-beta-D-ribosyl)imidazole-4-carboxamido]succinate + ADP + phosphate ⇌ ATP + L-aspartate(1-) + 5-amino-1-(5-phosphonato-D-ribosyl)imidazole-4-carboxylate | intracellular | 6.3.2.6 | APAR_RS06920 or MetaCyc_GH57_1398_MONOMER | -
5-carboxyamino-1-(5-phospho-D-ribosyl)imidazole carboxymutase | 5-amino-1-(5-phosphonato-D-ribosyl)imidazole-4-carboxylate ⇌ 5-carboxylatoamino-1-(5-O-phosphonato-D-ribosyl)imidazole(3-) | intracellular | 5.4.99.18 | purE or MetaCyc_GH57_35_MONOMER | -
ATP:AMP phosphotransferase | AMP + ATP ⇌ 2 ADP | intracellular | 2.7.4.3 | APAR_RS05835 or MetaCyc_GH57_1175_MONOMER | -
ATP:ADP phosphatransferase | ATP + ADP ⇌ ATP + ADP | intracellular | 2.4.2.12, 2.7.4.6, 3.6.4.10 | pyk | -
ATP:adenosine 5'-phosphotransferase | H(+) + AMP + ADP ⇌ adenosine + ATP | intracellular | 2.7.1.20, 2.7.1.74 | yfbR | -
Adenosine 5'-monophosphate phosphohydrolase | adenosine + phosphate ⇌ AMP + H2O | intracellular | 3.1.3.1, 3.1.3.2, 3.1.3.31, 3.1.3.5, 3.1.3.6, 3.6.1.11, 3.6.1.5, 3.6.1.9 | yfbR or MetaCyc_GH57_302_MONOMER | -
Adenosine:phosphate alpha-D-ribosyltransferase | adenosine + phosphate ⇌ adenine + alpha-D-ribose 1-phosphate(2-) | intracellular | 2.4.2.1, 2.4.2.28 | deoD or APAR_RS05025 or MetaCyc_GH57_149_MONOMER | -
Adenosine ribohydrolase | H2O + adenosine ⇌ adenine + beta-D-ribose | intracellular | 3.2.2.1, 3.2.2.7, 3.2.2.8 | deoD or APAR_RS05025 | -
guanosine:phosphate alpha-D-ribosyltransferase | guanine + alpha-D-ribose 1-phosphate(2-) ⇌ guanosine + phosphate | intracellular | 2.4.2.1, 2.4.2.15 | deoD or APAR_RS05025 | -
Carbamoyl-phosphate:oxamate carbamoyltransferase | oxalurate + phosphate ⇌ carbamoyl phosphate(2-) + oxamate | intracellular | 2.1.3.5 | - | -
ATP phosphohydrolase | H2O + ATP ⇌ H(+) + ADP + phosphate | intracellular | 3.6.3.6 | MetaCyc_GH57_870_MONOMER or MetaCyc_GH57_1254_MONOMER or MetaCyc_GH57_193_MONOMER | -
(S)-Ureidoglycolate:NADP+ oxidoreductase | H(+) + oxalurate + NADPH ⇌ (-)-ureidoglycolate + NADP(+) | intracellular | 1.1.1.154 | - | -
guanosine 3'-diphosphate 5'-triphosphate 5'-phosphohydrolase | 2 H(+) + guanosine 3',5'-bis(diphosphate) + phosphate ⇌ H(+) + guanosine 3'-diphosphate 5'-triphosphate + H2O | intracellular | 3.6.1.11, 3.6.1.40 | - | -
ATP:GTP 3'-diphosphotransferase | H(+) + AMP + guanosine 3'-diphosphate 5'-triphosphate ⇌ ATP + GTP | intracellular | 2.7.6.5 | APAR_RS02675 or MetaCyc_GH57_533_MONOMER | -

Subsystem: Purine metabolism